P3_C2 (Mvgnu/glyclact): Transport (part 1 of 2)
Organism: an organism or community that the file does not name
182 reactions and 198 genes.
The model file names no subsystems; reactions are grouped by the subsystem or pathway that their identifiers have in BiGG, VMH, KEGG or MetaCyc, so a group may be only a fragment of its pathway.

- 2 Hydroxymethyl phenol [extracellular space] + H+ [extracellular space] <-> 2 Hydroxymethyl phenol [cytosol] + H+ [cytosol]. 2  hydroxymethyl phenol transport inout via proton symport, no gene assigned.
- 2-Phosphoglycolate [extracellular space] + H+ [extracellular space] <-> 2-Phosphoglycolate [cytosol] + H+ [cytosol]. 2 Phosphoglycolate transport inout via proton symport, no gene assigned.
- N-Acetyl-D-glucosamine [extracellular space] + Phosphoenolpyruvate [cytosol] -> N-Acetyl-D-glucosamine 6-phosphate [cytosol] + Pyruvate [cytosol]. N-Acetyl-D-glucosamine transport via PEP:Pyr PTS, encoded by JDLLKACB_00086 or JDLLKACB_00087 or (JDLLKACB_00083 and JDLLKACB_00087).
- D-Galactose [extracellular space] + Phosphoenolpyruvate [cytosol] <-> D-Galactose 6-phosphate [cytosol] + Pyruvate [cytosol]. Galactose transport via PTS, encoded by JDLLKACB_00087.
- Ala-Gln [extracellular space] + ATP [cytosol] + H2O [cytosol] -> ADP [cytosol] + Ala-Gln [cytosol] + H+ [cytosol] + Phosphate [cytosol]. Dipeptide transport via ABC system ala-gln, encoded by JDLLKACB_01027.
- L-alanylglycine [extracellular space] + ATP [cytosol] + H2O [cytosol] -> ADP [cytosol] + L-alanylglycine [cytosol] + H+ [cytosol] + Phosphate [cytosol]. Dipeptide transport via ABC system ala-gly, encoded by JDLLKACB_01027.
- Ala-His [extracellular space] + ATP [cytosol] + H2O [cytosol] -> ADP [cytosol] + Ala-His [cytosol] + H+ [cytosol] + Phosphate [cytosol]. Dipeptide transport via ABC system ala-his, encoded by JDLLKACB_01027.
- Ala-Leu [extracellular space] + ATP [cytosol] + H2O [cytosol] -> ADP [cytosol] + Ala-Leu [cytosol] + H+ [cytosol] + Phosphate [cytosol]. Dipeptide transport via ABC system ala-leu, encoded by JDLLKACB_01027.
- Ala-L-Thr-L [extracellular space] + ATP [cytosol] + H2O [cytosol] -> ADP [cytosol] + Ala-L-Thr-L [cytosol] + H+ [cytosol] + Phosphate [cytosol]. Dipeptide transport via ABC system ala-thr, encoded by JDLLKACB_01027.
- L-Alanine [extracellular space] + ATP [cytosol] + H2O [cytosol] -> ADP [cytosol] + L-Alanine [cytosol] + H+ [cytosol] + Phosphate [cytosol]. L-alanine transport via ABC system, encoded by JDLLKACB_03160.
- AMP [extracellular space] + H+ [extracellular space] -> AMP [cytosol] + H+ [cytosol]. AMP transport inout via proton symport, no gene assigned.
- Arbutin [extracellular space] + Phosphoenolpyruvate [cytosol] -> Arbutin 6-phosphate [cytosol] + Pyruvate [cytosol]. Arbutin transport via PEPPyr PTS, encoded by JDLLKACB_00087 or (JDLLKACB_00083 and JDLLKACB_00087).
- L-Arabinose [extracellular space] + ATP [cytosol] + H2O [cytosol] -> ADP [cytosol] + L-Arabinose [cytosol] + H+ [cytosol] + Phosphate [cytosol]. L-arabinose transport via ABC system (EC 3.6.3.17), encoded by JDLLKACB_00743 and JDLLKACB_02584 and JDLLKACB_02981.
- L-Arabinose [extracellular space] + H+ [extracellular space] -> L-Arabinose [cytosol] + H+ [cytosol]. L-arabinose transport via proton symport, encoded by JDLLKACB_00873 or JDLLKACB_00893 or JDLLKACB_02488.
- L-Ascorbate [extracellular space] + Phosphoenolpyruvate [cytosol] -> L-ascorbate-6-phosphate [cytosol] + Pyruvate [cytosol]. L-ascorbate transport via PEP:Pyr PTS, encoded by JDLLKACB_00087.
- L-Aspartate [extracellular space] + ATP [cytosol] + H2O [cytosol] -> ADP [cytosol] + L-Aspartate [cytosol] + H+ [cytosol] + Phosphate [cytosol]. L-aspartate transport via ABC system (EC 3.6.3.21), encoded by JDLLKACB_03160 or (JDLLKACB_02053 and JDLLKACB_03160).
- Beta-Alanine [extracellular space] + H+ [extracellular space] -> Beta-Alanine [cytosol] + H+ [cytosol]. Beta Alanine transport in via proton symport, encoded by JDLLKACB_00208.
- ATP [cytosol] + Biotin [extracellular space] + H2O [cytosol] -> ADP [cytosol] + Biotin [cytosol] + H+ [cytosol] + Phosphate [cytosol]. Biotin ABC transporter, encoded by JDLLKACB_00995 and JDLLKACB_02912.
- ATP [cytosol] + Butanesulfonate [extracellular space] + H2O [cytosol] -> ADP [cytosol] + Butanesulfonate [cytosol] + H+ [cytosol] + Phosphate [cytosol]. Butanesulfonate transport via ABC system, encoded by JDLLKACB_01420.
- ATP [cytosol] + Cellobiose [extracellular space] + H2O [cytosol] -> ADP [cytosol] + Cellobiose [cytosol] + H+ [cytosol] + Phosphate [cytosol]. Cellobiose transport via ATP transporter, encoded by (JDLLKACB_00203 and JDLLKACB_03120 and JDLLKACB_03337 and JDLLKACB_03338) or (JDLLKACB_03118 and JDLLKACB_03120 and JDLLKACB_03338 and JDLLKACB_03621).
- ATP [cytosol] + Choline sulfate [extracellular space] + H2O [cytosol] -> ADP [cytosol] + Choline sulfate [cytosol] + H+ [cytosol] + Phosphate [cytosol]. Choline sulfate transport in via ABC system, encoded by JDLLKACB_02915.
- ATP [cytosol] + Chsterol c [extracellular space] + H2O [cytosol] -> ADP [cytosol] + Chsterol c [cytosol] + H+ [cytosol] + Phosphate [cytosol]. MNXR1163, no gene assigned.
- CMP [extracellular space] + H+ [extracellular space] -> CMP [cytosol] + H+ [cytosol]. CMP transport inout via proton symport, no gene assigned.
- ATP [cytosol] + L-Carnitine [extracellular space] + H2O [cytosol] -> ADP [cytosol] + L-Carnitine [cytosol] + H+ [cytosol] + Phosphate [cytosol]. L-carnitine transport via ABC system, encoded by JDLLKACB_02915 or (JDLLKACB_02915 and JDLLKACB_02916 and JDLLKACB_02917 and JDLLKACB_02918).
- Chromate [cytosol] + H+ [extracellular space] -> Chromate [extracellular space] + H+ [cytosol]. Chromate transport out via proton antiport, no gene assigned.
- Cytosine [extracellular space] + H+ [extracellular space] -> Cytosine [cytosol] + H+ [cytosol]. Cytosine transport in via proton symport, encoded by JDLLKACB_00670 or JDLLKACB_02107.
- ATP [cytosol] + Crotonobetaine [extracellular space] + H2O [cytosol] -> ADP [cytosol] + Crotonobetaine [cytosol] + H+ [cytosol] + Phosphate [cytosol]. Crotonobetaine transport in via ABC system, encoded by JDLLKACB_02915.
- ATP [cytosol] + L-Cysteine [extracellular space] + H2O [cytosol] -> ADP [cytosol] + L-Cysteine [cytosol] + H+ [cytosol] + Phosphate [cytosol]. L-cysteine transport via ABC system (EC 3.6.3.21), encoded by JDLLKACB_03160.
- D-Alanine [extracellular space] + H+ [extracellular space] -> D-Alanine [cytosol] + H+ [cytosol]. D-alanine transport via proton symport, encoded by JDLLKACB_03418.
- Ala L asp L [extracellular space] + ATP [cytosol] + H2O [cytosol] -> ADP [cytosol] + Ala L asp L [cytosol] + H+ [cytosol] + Phosphate [cytosol]. Dipeptide transport via ABC system  ala asp, encoded by JDLLKACB_01027 or (JDLLKACB_00175 and JDLLKACB_00705 and JDLLKACB_01822 and JDLLKACB_03040).
- ATP [cytosol] + Gly glu L [extracellular space] + H2O [cytosol] -> ADP [cytosol] + Gly glu L [cytosol] + H+ [cytosol] + Phosphate [cytosol]. Dipeptide transport via ABC system  gly glu, encoded by JDLLKACB_01027 or (JDLLKACB_00175 and JDLLKACB_00705 and JDLLKACB_01822 and JDLLKACB_03040).
- ATP [cytosol] + H2O [cytosol] + Met L ala L C8H16N2O3S [extracellular space] -> ADP [cytosol] + H+ [cytosol] + Met L ala L C8H16N2O3S [cytosol] + Phosphate [cytosol]. Dipeptide transport via ABC system  met ala, encoded by JDLLKACB_01027 or (JDLLKACB_00175 and JDLLKACB_00705 and JDLLKACB_01822 and JDLLKACB_03040).
- ATP [cytosol] + Gly asp L [extracellular space] + H2O [cytosol] -> ADP [cytosol] + Gly asp L [cytosol] + H+ [cytosol] + Phosphate [cytosol]. Dipeptide transport via ABC system  gly asp, encoded by JDLLKACB_01027 or (JDLLKACB_00175 and JDLLKACB_00705 and JDLLKACB_01822 and JDLLKACB_03040).
- ATP [cytosol] + Gly pro L C7H12N2O3 [extracellular space] + H2O [cytosol] -> ADP [cytosol] + Gly pro L C7H12N2O3 [cytosol] + H+ [cytosol] + Phosphate [cytosol]. Dipeptide transport via ABC system  gly pro L, encoded by JDLLKACB_01027 or (JDLLKACB_00175 and JDLLKACB_00705 and JDLLKACB_01822 and JDLLKACB_03040).
- ATP [cytosol] + Cys Gly [extracellular space] + H2O [cytosol] -> ADP [cytosol] + Cys Gly [cytosol] + H+ [cytosol] + Phosphate [cytosol]. Dipeptide transport via ABC system  cgly, encoded by JDLLKACB_01027 or (JDLLKACB_00175 and JDLLKACB_00705 and JDLLKACB_01822 and JDLLKACB_03040).
- Ala L glu L [extracellular space] + ATP [cytosol] + H2O [cytosol] -> ADP [cytosol] + Ala L glu L [cytosol] + H+ [cytosol] + Phosphate [cytosol]. Dipeptide transport via ABC system  ala glu, encoded by JDLLKACB_01027 or (JDLLKACB_00175 and JDLLKACB_00705 and JDLLKACB_01822 and JDLLKACB_03040).
- ATP [cytosol] + Gly asn L [extracellular space] + H2O [cytosol] -> ADP [cytosol] + Gly asn L [cytosol] + H+ [cytosol] + Phosphate [cytosol]. Dipeptide transport via ABC system  gly asn, encoded by JDLLKACB_01027 or (JDLLKACB_00175 and JDLLKACB_00705 and JDLLKACB_01822 and JDLLKACB_03040).
- H+ [extracellular space] + D-Serine [extracellular space] -> H+ [cytosol] + D-Serine [cytosol]. D-serine transport via proton symport, encoded by JDLLKACB_03418.
- ATP [cytosol] + Ethanesulfonate [extracellular space] + H2O [cytosol] -> ADP [cytosol] + Ethanesulfonate [cytosol] + H+ [cytosol] + Phosphate [cytosol]. Ethanesulfonate transport via ABC system, encoded by JDLLKACB_01420.
- D-Fructose 6-phosphate [extracellular space] + 2 Phosphate [cytosol] -> D-Fructose 6-phosphate [cytosol] + 2 Phosphate [extracellular space]. Fructose 6 phosphate transport via phosphate antiport, no gene assigned.
- ATP [cytosol] + Fe2+ [extracellular space] + H2O [cytosol] -> ADP [cytosol] + Fe2+ [cytosol] + H+ [cytosol] + Phosphate [cytosol]. Iron (II) transport via ABC system, encoded by JDLLKACB_01067 or JDLLKACB_01272 or JDLLKACB_02085 or JDLLKACB_02087 or JDLLKACB_03082 or (JDLLKACB_00596 and JDLLKACB_03082).
- ATP [cytosol] + Fe(III)dicitrate [extracellular space] + H2O [cytosol] -> ADP [cytosol] + 2 Citrate [cytosol] + Iron (Fe3+) [cytosol] + H+ [cytosol] + Phosphate [cytosol]. Iron transport from ferric-dicitrate via ABC system, encoded by JDLLKACB_00596.
- Iron (Fe3+) [extracellular space] <-> Iron (Fe3+) [cytosol]. Ferric iron uptake, plasma membrane, encoded by (JDLLKACB_01433 and JDLLKACB_01812) or (JDLLKACB_01811 and JDLLKACB_01812 and JDLLKACB_01813).
- ATP [cytosol] + Iron (Fe3+) [extracellular space] + H2O [cytosol] -> ADP [cytosol] + Iron (Fe3+) [cytosol] + H+ [cytosol] + Phosphate [cytosol]. Iron (III) transport via ABC system (EC 3.6.3.30), encoded by JDLLKACB_02749.
- ATP [cytosol] + 2 Citrate [extracellular space] + Iron (Fe3+) [extracellular space] + H2O [cytosol] -> ADP [cytosol] + 2 Citrate [cytosol] + Iron (Fe3+) [cytosol] + H+ [cytosol] + Phosphate [cytosol]. Iron  III  dicitrate transport via ABC system, encoded by JDLLKACB_01331 or (JDLLKACB_02837 and JDLLKACB_03080).
- D-Fructose [extracellular space] + Phosphoenolpyruvate [cytosol] -> D-Fructose 1-phosphate [cytosol] + Pyruvate [cytosol]. D-fructose transport via PEP:Pyr PTS, encoded by JDLLKACB_00086 or JDLLKACB_00087 or (JDLLKACB_00083 and JDLLKACB_00087).
- D-Fructose [periplasm] + H+ [periplasm] -> D-Fructose [cytosol] + H+ [cytosol]. D-fructose transport in via proton symport (periplasm), encoded by JDLLKACB_02762.
- Fumarate [extracellular space] + H+ [extracellular space] -> Fumarate [cytosol] + H+ [cytosol]. Fumarate reversible transport via symport, encoded by JDLLKACB_01803.
- D-Galactonate [extracellular space] + H+ [extracellular space] -> D-Galactonate [cytosol] + H+ [cytosol]. D-galactonate transport via proton symport, reversible, encoded by JDLLKACB_01521.
- Galactitol [extracellular space] + Phosphoenolpyruvate [cytosol] -> Galactitol 1-phosphate [cytosol] + Pyruvate [cytosol]. Galactitol transport via PEP:Pyr PTS, encoded by JDLLKACB_00086 or JDLLKACB_00087.
- D-Galacturonate [extracellular space] + H+ [extracellular space] -> D-Galacturonate [cytosol] + H+ [cytosol]. D-galacturonate transport via proton symport, reversible, encoded by JDLLKACB_01521 or JDLLKACB_02971.
- ATP [cytosol] + D-Galactose [extracellular space] + H2O [cytosol] -> ADP [cytosol] + D-Galactose [cytosol] + H+ [cytosol] + Phosphate [cytosol]. D-galactose transport via ABC system (EC 3.6.3.17), encoded by JDLLKACB_00571 and JDLLKACB_00572.
- D-Galactose [extracellular space] + H+ [extracellular space] -> D-Galactose [cytosol] + H+ [cytosol]. D galactose transport in via proton symport, encoded by JDLLKACB_00893.
- D-Glucosamine [extracellular space] + Phosphoenolpyruvate [cytosol] -> D-Glucosamine 6-phosphate [cytosol] + Pyruvate [cytosol]. D-glucosamine transport via PEP:Pyr PTS, encoded by JDLLKACB_00087 or (JDLLKACB_00083 and JDLLKACB_00087).
- D-Glucuronate [extracellular space] + H+ [extracellular space] -> D-Glucuronate [cytosol] + H+ [cytosol]. D-glucuronate transport via proton symport, reversible, encoded by JDLLKACB_01521 or JDLLKACB_01716 or JDLLKACB_02971.
- ATP [cytosol] + D-Glucose [extracellular space] + H2O [cytosol] -> ADP [cytosol] + D-Glucose [cytosol] + H+ [cytosol] + Phosphate [cytosol]. D-glucose transport via ABC system (EC 3.6.3.17), encoded by (JDLLKACB_00571 and JDLLKACB_00572) or (JDLLKACB_00682 and JDLLKACB_00764 and JDLLKACB_00981) or (JDLLKACB_00730 and JDLLKACB_00945 and JDLLKACB_02128) or (JDLLKACB_00335 and JDLLKACB_00729 and JDLLKACB_02130 and JDLLKACB_03012).
- D-Glucose [extracellular space] + Phosphoenolpyruvate [cytosol] -> D-Glucose 6-phosphate [cytosol] + Pyruvate [cytosol]. D-glucose transport via PEP:Pyr PTS, encoded by JDLLKACB_00086 or JDLLKACB_00087 or (JDLLKACB_00083 and JDLLKACB_00087).
- ATP [cytosol] + L-Glutamine [extracellular space] + H2O [cytosol] -> ADP [cytosol] + L-Glutamine [cytosol] + H+ [cytosol] + Phosphate [cytosol]. L-glutamine transport via ABC system (EC 3.6.3.21), encoded by JDLLKACB_00127 or JDLLKACB_03160 or JDLLKACB_03601 or (JDLLKACB_03159 and JDLLKACB_03160) or (JDLLKACB_00454 and JDLLKACB_00455 and JDLLKACB_00456) or (JDLLKACB_00020 and JDLLKACB_00022 and JDLLKACB_00023 and JDLLKACB_02053).
- ATP [cytosol] + Beta-1,3/1,4-glucan (Barley, n=6, Glc beta1->3,4 Glc) [extracellular space] + H2O [cytosol] -> ADP [cytosol] + Beta-1,3/1,4-glucan (Barley, n=6, Glc beta1->3,4 Glc) [cytosol] + H+ [cytosol] + Phosphate [cytosol]. Glucan transport via ATP transporter, encoded by JDLLKACB_03120.
- ATP [cytosol] + Beta-1,3/1,4-glucan (Barley, n=4, Glc beta1->3,4 Glc) [extracellular space] + H2O [cytosol] -> ADP [cytosol] + Beta-1,3/1,4-glucan (Barley, n=4, Glc beta1->3,4 Glc) [cytosol] + H+ [cytosol] + Phosphate [cytosol]. Glucan transport via ATP transporter, encoded by JDLLKACB_03120.
- ATP [cytosol] + L-Glutamate [extracellular space] + H2O [cytosol] -> ADP [cytosol] + L-Glutamate [cytosol] + H+ [cytosol] + Phosphate [cytosol]. L-glutamate transport via ABC system (EC 3.6.3.21), encoded by JDLLKACB_03160 or (JDLLKACB_02053 and JDLLKACB_03160).
- L-Glutamate [extracellular space] + H+ [extracellular space] -> L-Glutamate [cytosol] + H+ [cytosol]. L glutamate transport via proton symport  reversible, encoded by JDLLKACB_00858.
- L-Glutamate [extracellular space] + Sodium [extracellular space] -> L-Glutamate [cytosol] + Sodium [cytosol]. Na+/glutamate symport, encoded by JDLLKACB_00858 or JDLLKACB_02372.
- ATP [cytosol] + Glycine betaine [extracellular space] + H2O [cytosol] -> ADP [cytosol] + Glycine betaine [cytosol] + H+ [cytosol] + Phosphate [cytosol]. Glycine betaine transport via ABC system, encoded by JDLLKACB_02915 or JDLLKACB_03263 or (JDLLKACB_02946 and JDLLKACB_02947) or (JDLLKACB_02946 and JDLLKACB_02947 and JDLLKACB_02948) or (JDLLKACB_02915 and JDLLKACB_02916 and JDLLKACB_02917 and JDLLKACB_02918).
- Glycine betaine [extracellular space] + H+ [extracellular space] -> Glycine betaine [cytosol] + H+ [cytosol]. Glycine betaine transport via proton symport, reversible, encoded by JDLLKACB_03020.
- ATP [cytosol] + Glycerol 3-phosphate [extracellular space] + H2O [cytosol] -> ADP [cytosol] + Glycerol 3-phosphate [cytosol] + H+ [cytosol] + Phosphate [cytosol]. Sn-Glycerol 3-phosphate transport via ABC system (EC 3.6.3.20), encoded by (JDLLKACB_00135 and JDLLKACB_00807 and JDLLKACB_00979) or (JDLLKACB_00135 and JDLLKACB_02250 and JDLLKACB_03288).
- ATP [cytosol] + Gly-Cys [extracellular space] + H2O [cytosol] -> ADP [cytosol] + Gly-Cys [cytosol] + Phosphate [cytosol]. Gly-Cys ABC transporters, encoded by JDLLKACB_01027.
- ATP [cytosol] + Gly-Gln [extracellular space] + H2O [cytosol] -> ADP [cytosol] + Gly-Gln [cytosol] + H+ [cytosol] + Phosphate [cytosol]. Dipeptide transport via ABC system gly-gln, encoded by JDLLKACB_01027.
- ATP [cytosol] + Glycine-glycine-glutamine tripeptide [extracellular space] + H2O [cytosol] -> ADP [cytosol] + Glycine-glycine-glutamine tripeptide [cytosol] + H+ [cytosol] + Phosphate [cytosol]. Tripeptide transport, encoded by JDLLKACB_01027.
- ATP [cytosol] + Gly-Leu [extracellular space] + H2O [cytosol] -> ADP [cytosol] + Gly-Leu [cytosol] + Phosphate [cytosol]. Gly-Leu ABC transporters, encoded by JDLLKACB_01027.
- ATP [cytosol] + Gly-Met [extracellular space] + H2O [cytosol] -> ADP [cytosol] + Gly-Met [cytosol] + H+ [cytosol] + Phosphate [cytosol]. Dipeptide transport via ABC system gly-met, encoded by JDLLKACB_01027.
- ATP [cytosol] + Gly-Phe [extracellular space] + H2O [cytosol] -> ADP [cytosol] + Gly-Phe [cytosol] + Phosphate [cytosol]. Gly-Phe ABC transporters, encoded by JDLLKACB_01027.
- ATP [cytosol] + Gly-Tyr [extracellular space] + H2O [cytosol] -> ADP [cytosol] + Gly-Tyr [cytosol] + Phosphate [cytosol]. Gly-Try ABC transporters, encoded by JDLLKACB_01027.
- ATP [cytosol] + Glycine [periplasm] + H2O [cytosol] -> ADP [cytosol] + Glycine [cytosol] + H+ [cytosol] + Phosphate [cytosol]. Glycine transport via ABC system, encoded by (JDLLKACB_00023 and JDLLKACB_02053) or (JDLLKACB_02426 and JDLLKACB_02427 and JDLLKACB_02428 and JDLLKACB_02429 and JDLLKACB_02430).
- GMP [extracellular space] + H+ [extracellular space] -> GMP [cytosol] + H+ [cytosol]. GMP transport inout via proton symport, no gene assigned.
- ATP [cytosol] + Reduced glutathione [extracellular space] + H2O [cytosol] -> ADP [cytosol] + Reduced glutathione [cytosol] + H+ [cytosol] + Phosphate [cytosol]. Glutathione transport, encoded by JDLLKACB_03160 or (JDLLKACB_03039 and JDLLKACB_03041) or (JDLLKACB_01257 and JDLLKACB_01258 and JDLLKACB_01259 and JDLLKACB_01260).
- ATP [cytosol] + H2O [cytosol] + Protoheme [extracellular space] -> ADP [cytosol] + H+ [cytosol] + Protoheme [cytosol] + Phosphate [cytosol]. Heme transport via ABC system (EC 3.6.3.41), encoded by JDLLKACB_02657.
- ATP [cytosol] + H2O [cytosol] + Hexanesulfonate [extracellular space] -> ADP [cytosol] + H+ [cytosol] + Hexanesulfonate [cytosol] + Phosphate [cytosol]. Hexanesulfonate transport via ABC system, encoded by JDLLKACB_01420.
- ATP [cytosol] + H2O [cytosol] + L-Histidine [extracellular space] -> ADP [cytosol] + H+ [cytosol] + L-Histidine [cytosol] + Phosphate [cytosol]. L-histidine transport via ABC system (EC 3.6.3.21), encoded by JDLLKACB_03160.
- 4-Amino-5-hydroxymethyl-2-methylpyrimidine [extracellular space] + ATP [cytosol] + H2O [cytosol] -> 4-Amino-5-hydroxymethyl-2-methylpyrimidine [cytosol] + ADP [cytosol] + H+ [cytosol] + Phosphate [cytosol]. Hydroxymethl pyrimidine phosphate ABC transport, encoded by JDLLKACB_00997 or (JDLLKACB_00997 and JDLLKACB_03214) or (JDLLKACB_00997 and JDLLKACB_03215) or (JDLLKACB_00997 and JDLLKACB_03214 and JDLLKACB_03215).
- H+ [extracellular space] + Hydroquinone [extracellular space] <-> H+ [cytosol] + Hydroquinone [cytosol]. Hydroquinone transport inout via proton symport, no gene assigned.
- ATP [cytosol] + H2O [cytosol] + L-Isoleucine [extracellular space] -> ADP [cytosol] + H+ [cytosol] + L-Isoleucine [cytosol] + Phosphate [cytosol]. L-isoleucine transport via ABC system, encoded by JDLLKACB_03160.
- ATP [cytosol] + H2O [cytosol] + Myo-Inositol [extracellular space] -> ADP [cytosol] + H+ [cytosol] + Myo-Inositol [cytosol] + Phosphate [cytosol]. Inositol transport in via ABC transport, encoded by JDLLKACB_00979 and JDLLKACB_00981.
- ATP [cytosol] + H2O [cytosol] + Isethionate [extracellular space] -> ADP [cytosol] + H+ [cytosol] + Isethionate [cytosol] + Phosphate [cytosol]. Isethionate transport via ABC system, encoded by JDLLKACB_01420.
- ATP [cytosol] + H2O [cytosol] + Potassium [extracellular space] -> ADP [cytosol] + H+ [cytosol] + Potassium [cytosol] + Phosphate [cytosol]. Potassium ABC transporter (EC 3.6.3.10, 3.6.3.12), encoded by JDLLKACB_03097 and JDLLKACB_03098 and JDLLKACB_03099.
- Potassium [extracellular space] <-> Potassium [cytosol]. Potassium transport via uniport (facilitated diffusion), encoded by JDLLKACB_02065.
- ATP [cytosol] + H2O [cytosol] + Lactose [extracellular space] -> ADP [cytosol] + H+ [cytosol] + Lactose [cytosol] + Phosphate [cytosol]. Lactose transport via ABC system (import), encoded by JDLLKACB_03120 or (JDLLKACB_00730 and JDLLKACB_00945 and JDLLKACB_02128) or (JDLLKACB_02216 and JDLLKACB_02217 and JDLLKACB_02218).
- L-Cysteate [extracellular space] + ATP [cytosol] + H2O [cytosol] -> L-Cysteate [cytosol] + ADP [cytosol] + H+ [cytosol] + Phosphate [cytosol]. Cysteate transport via ABC system, encoded by JDLLKACB_01420.
- ATP [cytosol] + H2O [cytosol] + L-Leucine [extracellular space] -> ADP [cytosol] + H+ [cytosol] + L-Leucine [cytosol] + Phosphate [cytosol]. L-leucine transport via ABC system, encoded by JDLLKACB_03160.
- H+ [extracellular space] + L-Leucine [extracellular space] -> H+ [cytosol] + L-Leucine [cytosol]. L leucine reversible transport via proton symport, encoded by JDLLKACB_00469.